UTP and CTP dephosphorylation I in an organism or community that the file does not name
Subsystem of bin1 (pavan-kumar-s/community_modelling), a genome-scale metabolic model of an organism or community that the file does not name. It holds 35 reactions and 79 genes.

reaction | equation | compartment | EC | gene rule | PMID
ATP phosphohydrolase (protein-secreting) | H2O + ATP → Phosphate + H+ + ADP | cytosol | 7.6.2.2, 3.6.3.44 | ((NODE_1_786071_784272 or NODE_1_154057_152474 or NODE_1_1463399_1462671 or NODE_1_401617_403074 or NODE_1_1437658_1436600 or NODE_1_965772_964195 or NODE_1_1412415_1413362 or NODE_1_1552830_1551859 or NODE_1_188132_189649 or NODE_1_1097575_1098285 or NODE_1_56417_57175 or NODE_1_132269_133687 or NODE_1_1553816_1552884 or NODE_1_959231_960085 or NODE_1_384247_384981 or NODE_1_1411429_1412376 or NODE_1_922588_923334 or NODE_1_896022_896915 or NODE_1_609473_608856 or NODE_1_685680_684889 or NODE_1_217292_218218 or NODE_1_684686_683880 or NODE_11_2336_1398 or NODE_11_3346_2564 or NODE_11_282199_283701 or NODE_11_42724_44256 or NODE_12_101862_103658 or NODE_12_59063_57339 or NODE_12_200371_201927 or NODE_12_71792_71076 or NODE_12_139002_138313 or NODE_18_72468_73745 or NODE_2_454721_457966 or NODE_2_631899_630439 or NODE_2_722368_721589 or NODE_2_60730_61677 or NODE_2_102930_102388 or NODE_2_61700_62638 or NODE_2_79795_80994 or NODE_3_204009_205739 or NODE_3_370069_368582 or NODE_3_401323_402789 or NODE_3_91134_90415 or NODE_3_444407_443655 or NODE_3_205918_207444 or NODE_5_5160_3703 or NODE_5_114733_113192 or NODE_7_91311_89866 or NODE_7_34327_35082 or NODE_7_219126_220625 or NODE_7_138362_136296 or NODE_7_98283_96751 or NODE_8_189208_189966 or NODE_8_52981_51482 or NODE_8_194899_195891 or NODE_8_87311_88249 or NODE_8_86301_87083 or NODE_8_289653_287812) and NODE_11_268201_266669 and NODE_11_265653_264340 and NODE_11_266609_265749 and NODE_11_148211_147546 and NODE_11_264316_263900 and (NODE_11_255794_255003 or NODE_12_14727_15782) and (NODE_11_194233_193175 or NODE_17_18081_16990 or NODE_18_52054_51041 or NODE_22_66199_67332 or NODE_7_286367_285459) and NODE_12_167850_166132 and NODE_12_169635_167857 and NODE_12_13262_14032 and NODE_7_58328_55533) or NODE_1_306774_307949 or NODE_1_599501_598758 | -
UDP phosphohydrolase | H2O + UDP → Phosphate + 2 H+ + UMP | cytosol | 3.6.1.5 | NODE_1_599501_598758 | -
Uridine 5'-monophosphate phosphohydrolase | H2O + UMP → Phosphate + Uridine | cytosol | 3.1.3.5 | NODE_2_169590_168832 or NODE_3_247322_248971 | -
UTP phosphohydrolase | H2O + UTP → Phosphate + H+ + UDP | cytosol | 3.6.1.5 | NODE_1_599501_598758 | -
Adenosine 5'-monophosphate phosphohydrolase | H2O + AMP → Phosphate + Adenosine | cytosol | 3.1.3.5 | NODE_2_169590_168832 or NODE_3_247322_248971 | -
GDP phosphohydrolase | H2O + GDP → Phosphate + 2 H+ + GMP | cytosol | 3.6.1.5 | NODE_1_599501_598758 | -
Guanosine 5'-monophosphate phosphohydrolase | H2O + GMP → Phosphate + Guanosine | cytosol | 3.1.3.5 | NODE_2_169590_168832 or NODE_3_247322_248971 | -
GTP phosphohydrolase (vesicle-releasing) | H2O + GTP → Phosphate + H+ + GDP | cytosol | 3.6.1.5 | NODE_1_599501_598758 | -
Cytidine-5'-monophosphate phosphohydrolase | H2O + CMP → Phosphate + Cytidine | cytosol | 3.1.3.5 | NODE_2_169590_168832 or NODE_3_247322_248971 | -
UTP:ammonia ligase(ADP-forming) | NH3 + ATP + UTP → Phosphate + 2 H+ + ADP + CTP | cytosol | 6.3.4.2 | NODE_2_189843_188209 | -
CTP phosphohydrolase | H2O + CTP → Phosphate + H+ + CDP | cytosol | 3.6.1.5 | NODE_1_599501_598758 | -
CDP phosphohydrolase | H2O + CDP → Phosphate + 2 H+ + CMP | cytosol | 3.6.1.5 | NODE_1_599501_598758 | -
UTP:L-glutamine amido-ligase (ADP-forming) | H2O + ATP + L-Glutamine + UTP → Phosphate + 2 H+ + ADP + L-Glutamate + CTP | cytosol | 6.3.4.2 | NODE_2_189843_188209 | -
Thiamin diphosphate phosphohydrolase | H2O + TPP → Phosphate + 2 H+ + Thiamine phosphate | cytosol | 3.6.1.15 | - | -
ITP phosphohydrolase | H2O + ITP → Phosphate + H+ + IDP | cytosol | 3.6.1.5 | NODE_1_599501_598758 | -
IDP phosphohydrolase | H2O + IDP → Phosphate + 2 H+ + IMP | cytosol | 3.6.1.5 | NODE_1_599501_598758 | -
Inosine 5'-monophosphate phosphohydrolase | H2O + IMP → Phosphate + Inosine | cytosol | 3.1.3.5 | NODE_2_169590_168832 or NODE_3_247322_248971 | -
2'-Deoxycytidine 5'-monophosphate phosphohydrolase | H2O + dCMP → Phosphate + Deoxycytidine | cytosol | 3.1.3.5 | NODE_2_169590_168832 or NODE_3_247322_248971 | -
2'-Deoxyguanosine 5'-monophosphate phosphohydrolase | H2O + dGMP → Phosphate + Deoxyguanosine | cytosol | 3.1.3.5 | NODE_2_169590_168832 or NODE_3_247322_248971 | -
2'-Deoxyadenosine 5'-monophosphate phosphohydrolase | H2O + dAMP → Phosphate + Deoxyadenosine | cytosol | 3.1.3.5 | NODE_2_169590_168832 or NODE_3_247322_248971 | -
dTDP phosphohydrolase | H2O + dTDP → Phosphate + 2 H+ + dTMP | cytosol | 3.6.1.5 | NODE_1_599501_598758 | -
Thymidylate 5'-phosphohydrolase | H2O + dTMP → Phosphate + Thymidine | cytosol | 3.1.3.5 | NODE_2_169590_168832 or NODE_3_247322_248971 | -
2'-Deoxyuridine 5'-monophosphate phosphohydrolase | H2O + dUMP → Phosphate + Deoxyuridine | cytosol | 3.1.3.5 | NODE_2_169590_168832 or NODE_3_247322_248971 | -
NTP phosphohydrolase | H2O + NTP → Phosphate + H+ + NDP | cytosol | 3.6.1.15 | - | -
Nicotinamide ribonucleotide phosphohydrolase | H2O + Nicotinamide ribonucleotide → Phosphate + N-Ribosylnicotinamide | cytosol | 3.1.3.5 | NODE_2_169590_168832 or NODE_3_247322_248971 | -
dUTP nucleotidohydrolase | H2O + dUTP → Phosphate + H+ + dUDP | cytosol | 3.6.1.15 | - | -
Xanthosine 5'-phosphate phosphohydrolase | H2O + XMP → Phosphate + Xanthosine | cytosol | 3.1.3.5 | NODE_2_169590_168832 or NODE_3_247322_248971 | -
Nicotinate D-ribonucleotide phosphohydrolase | H2O + Nicotinate ribonucleotide → Phosphate + Nicotinate D-ribonucleoside | cytosol | 3.1.3.5 | NODE_2_169590_168832 or NODE_3_247322_248971 | -
5'-ribonucleotide phosphohydrolase | H2O + 5'-Ribonucleotide → Phosphate + H+ + Ribonucleoside | cytosol | 3.1.3.5 | NODE_2_169590_168832 or NODE_3_247322_248971 | -
5'-nucleotidase (dIMP) | H2O + dIMP → Phosphate + Deoxyinosine | cytosol | 3.1.3.5 | NODE_2_169590_168832 or NODE_3_247322_248971 | -
nucleoside-triphosphatase (dITP) | H2O + dITP → Phosphate + H+ + dIDP | cytosol | 3.6.1.15 | - | -
nucleoside-triphosphatase (XTP) | H2O + XTP → Phosphate + H+ + XDP | cytosol | 3.6.1.15 | - | -
nucleoside triphosphate phosphohydrolase | H2O + dGTP → Phosphate + H+ + dGDP | cytosol | 3.6.1.15 | - | -
nucleoside triphosphate phosphohydrolase | H2O + dATP → Phosphate + H+ + dADP | cytosol | 3.6.1.15 | - | -
nucleoside triphosphate phosphohydrolase | H2O + dCTP → Phosphate + H+ + dCDP | cytosol | 3.6.1.15 | - | -

Genes: NODE_1_786071_784272, NODE_1_154057_152474, NODE_1_1463399_1462671, NODE_1_401617_403074, NODE_1_1437658_1436600, NODE_1_965772_964195, NODE_1_1412415_1413362, NODE_1_1552830_1551859, NODE_1_188132_189649, NODE_1_1097575_1098285, NODE_1_56417_57175, NODE_1_132269_133687, NODE_1_1553816_1552884, NODE_1_959231_960085, NODE_1_384247_384981, NODE_1_1411429_1412376, NODE_1_922588_923334, NODE_1_896022_896915, NODE_1_609473_608856, NODE_1_685680_684889, NODE_1_217292_218218, NODE_1_684686_683880, NODE_11_2336_1398, NODE_11_3346_2564, NODE_11_282199_283701, NODE_11_42724_44256, NODE_12_101862_103658, NODE_12_59063_57339, NODE_12_200371_201927, NODE_12_71792_71076, NODE_12_139002_138313, NODE_18_72468_73745, NODE_2_454721_457966, NODE_2_631899_630439, NODE_2_722368_721589, NODE_2_60730_61677, NODE_2_102930_102388, NODE_2_61700_62638, NODE_2_79795_80994, NODE_3_204009_205739, NODE_3_370069_368582, NODE_3_401323_402789, NODE_3_91134_90415, NODE_3_444407_443655, NODE_3_205918_207444, NODE_5_5160_3703, NODE_5_114733_113192, NODE_7_91311_89866, NODE_7_34327_35082, NODE_7_219126_220625, NODE_7_138362_136296, NODE_7_98283_96751, NODE_8_189208_189966, NODE_8_52981_51482, NODE_8_194899_195891, NODE_8_87311_88249, NODE_8_86301_87083, NODE_8_289653_287812, NODE_11_268201_266669, NODE_11_265653_264340, NODE_11_266609_265749, NODE_11_148211_147546, NODE_11_264316_263900, NODE_11_255794_255003, NODE_12_14727_15782, NODE_11_194233_193175, NODE_17_18081_16990, NODE_18_52054_51041, NODE_22_66199_67332, NODE_7_286367_285459, NODE_12_167850_166132, NODE_12_169635_167857, NODE_12_13262_14032, NODE_7_58328_55533, NODE_1_306774_307949, NODE_1_599501_598758, NODE_2_169590_168832, NODE_3_247322_248971, NODE_2_189843_188209